AGORA2 Yersinia kristensenii ATCC 33638: Transport, periplasmatic (part 2 of 2)
Organism: Yersinia kristensenii ATCC 33638
378 reactions.

- ATP [cytosol] + Glycyl-L-methionine [periplasm] + H2O [cytosol] => ADP [cytosol] + Glycyl-L-methionine [cytosol] + H+ [cytosol] + phosphate [cytosol]. Glycyl-L-methionine transport via ABC system, periplasmatic, no gene assigned.
- Glycylphenylalanine [extracellular space] <=> Glycylphenylalanine [periplasm]. Glycylphenylalanine diffusion extracellular to periplasm, no gene assigned.
- ATP [cytosol] + Glycylphenylalanine [periplasm] + H2O [cytosol] => ADP [cytosol] + Glycylphenylalanine [cytosol] + H+ [cytosol] + phosphate [cytosol]. Glycyl-L-phenylalanine transport via ABC system, periplasmatic, no gene assigned.
- Glycylproline [extracellular space] <=> Glycylproline [periplasm]. Glycylproline diffusion extracellular to periplasm, no gene assigned.
- ATP [cytosol] + Glycylproline [periplasm] + H2O [cytosol] => ADP [cytosol] + Glycylproline [cytosol] + H+ [cytosol] + phosphate [cytosol]. Glycyl-L-proline transport via ABC system, periplasmatic, no gene assigned.
- Glycyl-L-tyrosine [extracellular space] <=> Glycyl-L-tyrosine [periplasm]. Glycyl-L-tyrosine diffusion extracellular to periplasm, no gene assigned.
- ATP [cytosol] + Glycyl-L-tyrosine [periplasm] + H2O [cytosol] => ADP [cytosol] + Glycyl-L-tyrosine [cytosol] + H+ [cytosol] + phosphate [cytosol]. Glycyl-L-tyrosine transport via ABC system, periplasmatic, no gene assigned.
- Glycine [extracellular space] <=> Glycine [periplasm]. Glycine diffusion extracellular to periplasm, no gene assigned.
- Glycine [periplasm] + H+ [periplasm] <=> Glycine [cytosol] + H+ [cytosol]. Glycine Reversible Transport via Proton Symport, periplasmatic, no gene assigned.
- Guanine [extracellular space] <=> Guanine [periplasm]. Guanine diffusion extracellular to periplasm, no gene assigned.
- Guanine [periplasm] + H+ [periplasm] => Guanine [cytosol] + H+ [cytosol]. guanine transport in via proton symport, periplasmatic, no gene assigned.
- H2O [extracellular space] <=> H2O [periplasm]. Water diffusion extracellular to periplasm, no gene assigned.
- H2O [periplasm] <=> H2O [cytosol]. H2O Transport via Diffusion, periplasmatic, no gene assigned.
- Hexadecanoate (n-C16:0) [extracellular space] <=> Hexadecanoate (n-C16:0) [periplasm]. Hexadecanoate (n-C16:0) diffusion extracellular to periplasm, no gene assigned.
- H+ [periplasm] + Hexadecanoate (n-C16:0) [periplasm] => H+ [cytosol] + Hexadecanoate (n-C16:0) [cytosol]. Hexadecanoate transport via proton symport, periplasmatic, no gene assigned.
- ATP [cytosol] + H2O [cytosol] + Hg2+ [cytosol] => ADP [cytosol] + H+ [cytosol] + Hg2+ [periplasm] + phosphate [cytosol]. Mercury (Hg+2) ABC transporter, periplasmatic, no gene assigned.
- Hg2+ [extracellular space] <=> Hg2+ [periplasm]. Hg2+ diffusion extracellular to periplasm, no gene assigned.
- L-histidine [extracellular space] <=> L-histidine [periplasm]. L-histidine diffusion extracellular to periplasm, no gene assigned.
- L-histidine [cytosol] <=> L-histidine [periplasm]. Transport of L-Histidine by Y+ Transporter, periplasmatic, no gene assigned.
- ATP [cytosol] + H2O [cytosol] + L-histidine [periplasm] => ADP [cytosol] + H+ [cytosol] + L-histidine [cytosol] + phosphate [cytosol]. L-histidine transport via ABC system, periplasmatic (EC 3.6.3.21), no gene assigned.
- Hypoxanthine [extracellular space] <=> Hypoxanthine [periplasm]. Hypoxanthine diffusion extracellular to periplasm, no gene assigned.
- Hypoxanthine [periplasm] => Hypoxanthine [cytosol]. Hypoxanthine transport irreversible, periplasmatic, no gene assigned.
- H+ [extracellular space] <=> H+ [periplasm]. proton diffusion extracellular to periplasm, no gene assigned.
- L-isoleucine [extracellular space] <=> L-isoleucine [periplasm]. L-isoleucine diffusion extracellular to periplasm, no gene assigned.
- ATP [cytosol] + H2O [cytosol] + L-isoleucine [periplasm] => ADP [cytosol] + H+ [cytosol] + L-isoleucine [cytosol] + phosphate [cytosol]. L-isoleucine transport via ABC system, periplasmatic, no gene assigned.
- H+ [periplasm] + L-isoleucine [periplasm] <=> H+ [cytosol] + L-isoleucine [cytosol]. L-isoleucine reversible transport via proton symport, periplasmatic, no gene assigned.
- L-isoleucine [periplasm] + Sodium [periplasm] => L-isoleucine [cytosol] + Sodium [cytosol]. Transport of L-Isoleucine  via Sodium Symport, periplasmatic, no gene assigned.
- Indole [extracellular space] <=> Indole [periplasm]. Indole diffusion extracellular to periplasm, no gene assigned.
- H+ [periplasm] + Indole [periplasm] <=> H+ [cytosol] + Indole [cytosol]. Indole transport via proton symport, reversible, periplasmatic, no gene assigned.
- Inosine [extracellular space] <=> Inosine [periplasm]. Inosine diffusion extracellular to periplasm, no gene assigned.
- H+ [periplasm] + Inosine [periplasm] <=> H+ [cytosol] + Inosine [cytosol]. Inosine Transport in via Proton Symport, Reversible, periplasmatic, no gene assigned.
- Lactulose [extracellular space] <=> Lactulose [periplasm]. Lactulose diffusion extracellular to periplasm, no gene assigned.
- H+ [periplasm] + Lactulose [periplasm] <=> H+ [cytosol] + Lactulose [cytosol]. Lactulose transport via proton symport, periplasmatic, no gene assigned.
- D-lactate [extracellular space] <=> D-lactate [periplasm]. D-lactate diffusion extracellular to periplasm, no gene assigned.
- H+ [periplasm] + D-lactate [periplasm] <=> H+ [cytosol] + D-lactate [cytosol]. D-Lactate Transport via Proton Symport, periplasmatic, no gene assigned.
- H+ [cytosol] + D-lactate [periplasm] + L-malate [cytosol] + Sodium [periplasm] <=> H+ [periplasm] + D-lactate [cytosol] + L-malate [periplasm] + Sodium [cytosol]. Na+ lactate / malate H+ antiporter, periplasmatic, no gene assigned.
- 2 H+ [periplasm] + L-lactate [cytosol] + L-malate [periplasm] + Sodium [cytosol] <=> 2 H+ [cytosol] + L-lactate [periplasm] + L-malate [cytosol] + Sodium [periplasm]. malate-H+/na1[c]-lactate antiporter, periplasmatic, no gene assigned.
- L-lactate [extracellular space] <=> L-lactate [periplasm]. L-lactate diffusion extracellular to periplasm, no gene assigned.
- L-malate [periplasm] + Sodium [periplasm] <=> L-malate [cytosol] + Sodium [cytosol]. na1[c]/malate symporter, periplasmatic, no gene assigned.
- L-malate [extracellular space] <=> L-malate [periplasm]. (S)-malate(2-) diffusion extracellular to periplasm, no gene assigned.
- L-leucine [extracellular space] <=> L-leucine [periplasm]. L-leucine diffusion extracellular to periplasm, no gene assigned.
- ATP [cytosol] + H2O [cytosol] + L-leucine [periplasm] => ADP [cytosol] + H+ [cytosol] + L-leucine [cytosol] + phosphate [cytosol]. L-leucine transport via ABC system, periplasmatic, no gene assigned.
- H+ [periplasm] + L-leucine [periplasm] <=> H+ [cytosol] + L-leucine [cytosol]. L-leucine reversible transport via proton symport, periplasmatic, no gene assigned.
- L-leucine [periplasm] + Sodium [periplasm] => L-leucine [cytosol] + Sodium [cytosol]. Transport of L-Leucine via Sodium Symport, periplasmatic, no gene assigned.
- L-lysine [extracellular space] <=> L-lysine [periplasm]. L-lysine diffusion extracellular to periplasm, no gene assigned.
- H+ [periplasm] + L-lysine [cytosol] => H+ [cytosol] + L-lysine [periplasm]. L-lysine transport out via proton antiport (cytoplasm to extracellular), periplasmatic, no gene assigned.
- Maltohexaose [extracellular space] <=> Maltohexaose [periplasm]. Maltohexaose diffusion extracellular to periplasm, no gene assigned.
- ATP [cytosol] + H2O [cytosol] + Maltohexaose [periplasm] => ADP [cytosol] + H+ [cytosol] + Maltohexaose [cytosol] + phosphate [cytosol]. maltohexaose transport via ABC system, periplasmatic, no gene assigned.
- maltotriose [extracellular space] <=> maltotriose [periplasm]. maltotriose diffusion extracellular to periplasm, no gene assigned.
- ATP [cytosol] + H2O [cytosol] + maltotriose [periplasm] => ADP [cytosol] + H+ [cytosol] + maltotriose [cytosol] + phosphate [cytosol]. Maltotriose transport via ABC system, periplasmatic (EC 3.6.3), no gene assigned.
- Maltose [extracellular space] <=> Maltose [periplasm]. Maltose diffusion extracellular to periplasm, no gene assigned.
- ATP [cytosol] + H2O [cytosol] + Maltose [periplasm] => ADP [cytosol] + H+ [cytosol] + Maltose [cytosol] + phosphate [cytosol]. maltose transport via ABC system, periplasmatic (EC 3.6.3.19), no gene assigned.
- Maltose [periplasm] + Phosphoenolpyruvate [cytosol] => Maltose 6-phosphate [cytosol] + Pyruvate [cytosol]. maltose transport via PEP:Pyr PTS, periplasmatic, no gene assigned.
- D-Mannose [extracellular space] <=> D-Mannose [periplasm]. D-Mannose diffusion extracellular to periplasm, no gene assigned.
- ATP [cytosol] + H2O [cytosol] + D-Mannose [periplasm] => ADP [cytosol] + H+ [cytosol] + D-Mannose [cytosol] + phosphate [cytosol]. mannose transport via ABC transporter, periplasmatic, no gene assigned.
- D-Mannose [periplasm] + Phosphoenolpyruvate [cytosol] => D-Mannose 6-phosphate [cytosol] + Pyruvate [cytosol]. D-mannose transport via PEP:Pyr PTS, periplasmatic, no gene assigned.
- methanol [extracellular space] <=> methanol [periplasm]. methanol diffusion extracellular to periplasm, no gene assigned.
- methanol [periplasm] <=> methanol [cytosol]. Methanol Diffusion, periplasmatic, no gene assigned.
- L-methionyl-L-alanine [extracellular space] <=> L-methionyl-L-alanine [periplasm]. L-methionyl-L-alanine diffusion extracellular to periplasm, no gene assigned.
- ATP [cytosol] + H2O [cytosol] + L-methionyl-L-alanine [periplasm] => ADP [cytosol] + H+ [cytosol] + L-methionyl-L-alanine [cytosol] + phosphate [cytosol]. L-methionyl-L-alanine transport via ABC system, periplasmatic, no gene assigned.
- L-methionine-R-sulfoxide [extracellular space] <=> L-methionine-R-sulfoxide [periplasm]. L-methionine-R-sulfoxide diffusion extracellular to periplasm, no gene assigned.
- ATP [cytosol] + H2O [cytosol] + L-methionine-R-sulfoxide [periplasm] => ADP [cytosol] + H+ [cytosol] + L-methionine-R-sulfoxide [cytosol] + phosphate [cytosol]. L-methionine R-oxide transport via ABC system, periplasmatic, no gene assigned.
- L-Methionine Sulfoxide [extracellular space] <=> L-Methionine Sulfoxide [periplasm]. L-Methionine Sulfoxide diffusion extracellular to periplasm, no gene assigned.
- ATP [cytosol] + H2O [cytosol] + L-Methionine Sulfoxide [periplasm] => ADP [cytosol] + H+ [cytosol] + L-Methionine Sulfoxide [cytosol] + phosphate [cytosol]. L-methionine S-oxide transport via ABC system, periplasmatic, no gene assigned.
- D-Methionine [extracellular space] <=> D-Methionine [periplasm]. D-Methionine diffusion extracellular to periplasm, no gene assigned.
- ATP [cytosol] + H2O [cytosol] + D-Methionine [periplasm] => ADP [cytosol] + H+ [cytosol] + D-Methionine [cytosol] + phosphate [cytosol]. D-methionine transport via ABC system, periplasmatic, no gene assigned.
- L-methionine [extracellular space] <=> L-methionine [periplasm]. L-methionine diffusion extracellular to periplasm, no gene assigned.
- ATP [cytosol] + H2O [cytosol] + L-methionine [periplasm] => ADP [cytosol] + H+ [cytosol] + L-methionine [cytosol] + phosphate [cytosol]. L-methionine transport via ABC system, periplasmatic, no gene assigned.
- magnesium [extracellular space] <=> magnesium [periplasm]. magnesium diffusion extracellular to periplasm, no gene assigned.
- ATP [cytosol] + H2O [cytosol] + magnesium [periplasm] => ADP [cytosol] + H+ [cytosol] + magnesium [cytosol] + phosphate [cytosol]. magnesium transport via ABC system, periplasmatic, no gene assigned.
- magnesium [cytosol] <=> magnesium [periplasm]. magnesium transport in/out via permease (no H+), periplasmatic, no gene assigned.
- Menaquinone 8 [cytosol] <=> Menaquinone 8 [periplasm]. Menaquinone Secretion/ Uptake (Menaquinone 8), periplasmatic, no gene assigned.
- Menaquinone 8 [extracellular space] <=> Menaquinone 8 [periplasm]. Menaquinone 8 diffusion extracellular to periplasm, no gene assigned.
- Mn2+ [extracellular space] <=> Mn2+ [periplasm]. Mn2+ diffusion extracellular to periplasm, no gene assigned.
- ATP [cytosol] + H2O [cytosol] + Mn2+ [periplasm] => ADP [cytosol] + H+ [cytosol] + Mn2+ [cytosol] + phosphate [cytosol]. manganese transport via ABC system, periplasmatic, no gene assigned.
- H+ [periplasm] + Mn2+ [periplasm] => H+ [cytosol] + Mn2+ [cytosol]. manganese transport in via proton symport, periplasmatic, no gene assigned.
- D-Mannitol [extracellular space] <=> D-Mannitol [periplasm]. D-Mannitol diffusion extracellular to periplasm, no gene assigned.
- D-Mannitol [periplasm] + Phosphoenolpyruvate [cytosol] => D-Mannitol 1-phosphate [cytosol] + Pyruvate [cytosol]. mannitol transport via PEP:Pyr PTS, periplasmatic, no gene assigned.
- Sodium [extracellular space] <=> Sodium [periplasm]. Sodium diffusion extracellular to periplasm, no gene assigned.
- H+ [periplasm] + Sodium [cytosol] => H+ [cytosol] + Sodium [periplasm]. sodium transport out via proton antiport, periplasmatic, no gene assigned.
- Ammonium [periplasm] <=> Ammonium [cytosol]. Transport of Ammonium ion, periplasmatic, no gene assigned.
- Ammonium [extracellular space] <=> Ammonium [periplasm]. Ammonium diffusion extracellular to periplasm, no gene assigned.
- nickel [extracellular space] <=> nickel [periplasm]. nickel diffusion extracellular to periplasm, no gene assigned.
- ATP [cytosol] + H2O [cytosol] + nickel [periplasm] => ADP [cytosol] + H+ [cytosol] + nickel [cytosol] + phosphate [cytosol]. nickel transport via ABC system, periplasmatic, no gene assigned.
- NMN [extracellular space] <=> NMN [periplasm]. NMN diffusion extracellular to periplasm, no gene assigned.
- NMN [periplasm] => NMN [cytosol]. NMN permease, periplasmatic, no gene assigned.
- Nitrite [extracellular space] <=> Nitrite [periplasm]. Nitrite diffusion extracellular to periplasm, no gene assigned.
- H+ [periplasm] + Nitrite [periplasm] => H+ [cytosol] + Nitrite [cytosol]. nitrite transport in via proton symport, irreversible, periplasmatic, no gene assigned.
- Nitrate [extracellular space] <=> Nitrate [periplasm]. Nitrate diffusion extracellular to periplasm, no gene assigned.
- O2 [extracellular space] <=> O2 [periplasm]. O2 diffusion extracellular to periplasm, no gene assigned.
- O2 [periplasm] <=> O2 [cytosol]. O2 Transport (Diffusion), periplasmatic, no gene assigned.
- octadecanoate (n-C18:0) [extracellular space] <=> octadecanoate (n-C18:0) [periplasm]. octadecanoate (n-C18:0) diffusion extracellular to periplasm, no gene assigned.
- H+ [periplasm] + octadecanoate (n-C18:0) [periplasm] => H+ [cytosol] + octadecanoate (n-C18:0) [cytosol]. Octadecanoate transport via proton symport, periplasmatic, no gene assigned.
- oxalate(2-) [cytosol] => oxalate(2-) [periplasm]. Oxalate secretion by diffusion, periplasmatic, no gene assigned.
- oxalate(2-) [extracellular space] <=> oxalate(2-) [periplasm]. oxalate(2-) diffusion extracellular to periplasm, no gene assigned.
- Lead [extracellular space] <=> Lead [periplasm]. Lead diffusion extracellular to periplasm, no gene assigned.
- ATP [cytosol] + H2O [cytosol] + Lead [cytosol] => ADP [cytosol] + H+ [cytosol] + Lead [periplasm] + phosphate [cytosol]. Lead (Pb+2) ABC transporter, periplasmatic, no gene assigned.
- p-Cresol [extracellular space] <=> p-Cresol [periplasm]. p-Cresol diffusion extracellular to periplasm, no gene assigned.
- H+ [periplasm] + p-Cresol [periplasm] <=> H+ [cytosol] + p-Cresol [cytosol]. p-cresol transport via proton symport, periplasmatic, no gene assigned.
- L-phenylalanine [extracellular space] <=> L-phenylalanine [periplasm]. L-phenylalanine diffusion extracellular to periplasm, no gene assigned.
- H+ [periplasm] + L-phenylalanine [periplasm] <=> H+ [cytosol] + L-phenylalanine [cytosol]. L-phenylalanine reversible transport via proton symport, periplasmatic, no gene assigned.
- Pimelate [extracellular space] <=> Pimelate [periplasm]. Pimelate diffusion extracellular to periplasm, no gene assigned.
- Pimelate [periplasm] <=> Pimelate [cytosol]. pimelate transport via diffusion, reversible, periplasmatic, no gene assigned.
- ATP [cytosol] + H2O [cytosol] + phosphate [periplasm] => ADP [cytosol] + H+ [cytosol] + 2 phosphate [cytosol]. phosphate transport via ABC system, periplasmatic, no gene assigned.
- H+ [periplasm] + phosphate [periplasm] => H+ [cytosol] + phosphate [cytosol]. PIt6b irreversible, periplasmatic, no gene assigned.
- 3 Sodium [periplasm] + phosphate [periplasm] => 3 Sodium [cytosol] + phosphate [cytosol]. PIt7ir, periplasmatic, no gene assigned.
- phosphate [extracellular space] <=> phosphate [periplasm]. hydrogenphosphate diffusion extracellular to periplasm, no gene assigned.
- (R)-Pantothenate [extracellular space] <=> (R)-Pantothenate [periplasm]. (R)-Pantothenate diffusion extracellular to periplasm, no gene assigned.
- Sodium [periplasm] + (R)-Pantothenate [periplasm] => Sodium [cytosol] + (R)-Pantothenate [cytosol]. Pantothenate sodium symporter, periplasmatic, no gene assigned.
- Propionate [extracellular space] <=> Propionate [periplasm]. propionate diffusion extracellular to periplasm, no gene assigned.
- H+ [periplasm] + Propionate [periplasm] => H+ [cytosol] + Propionate [cytosol]. propionate transport in via proton symport irreversible, periplasmatic, no gene assigned.
- H+ [cytosol] + Propionate [cytosol] <=> H+ [periplasm] + Propionate [periplasm]. Propionate transport via proton symport reversible, periplasmatic, no gene assigned.
- Diphosphate [cytosol] => Diphosphate [periplasm]. Diphosphate exporter, periplasmatic, no gene assigned.
- Diphosphate [extracellular space] <=> Diphosphate [periplasm]. Diphosphate diffusion extracellular to periplasm, no gene assigned.
- Phenylpropanoate [extracellular space] <=> Phenylpropanoate [periplasm]. Phenylpropanoate diffusion extracellular to periplasm, no gene assigned.
- L-proline [extracellular space] <=> L-proline [periplasm]. L-proline diffusion extracellular to periplasm, no gene assigned.
- L-proline [periplasm] <=> L-proline [cytosol]. Transport of Proline via Pat4, periplasmatic, no gene assigned.
- ATP [cytosol] + H2O [cytosol] + L-proline [periplasm] => ADP [cytosol] + H+ [cytosol] + phosphate [cytosol] + L-proline [cytosol]. L-proline transport via ABC system, periplasmatic, no gene assigned.
- H+ [periplasm] + L-proline [periplasm] => H+ [cytosol] + L-proline [cytosol]. L proline transport in via proton symport, periplasmatic, no gene assigned.
- Sodium [periplasm] + L-proline [periplasm] => Sodium [cytosol] + L-proline [cytosol]. Na+/Proline-L Symporter, periplasmatic, no gene assigned.
- Putrescine [extracellular space] <=> Putrescine [periplasm]. Putrescine diffusion extracellular to periplasm, no gene assigned.
- ATP [cytosol] + H2O [cytosol] + Putrescine [periplasm] => ADP [cytosol] + H+ [cytosol] + phosphate [cytosol] + Putrescine [cytosol]. Putrescine-ABC transport, periplasmatic (EC 3.6.3.31), no gene assigned.
- H+ [periplasm] + Putrescine [periplasm] => H+ [cytosol] + Putrescine [cytosol]. putrescine transport in via proton symport, periplasmatic, no gene assigned.
- Pyridoxamine [extracellular space] <=> Pyridoxamine [periplasm]. Pyridoxamine diffusion extracellular to periplasm, no gene assigned.
- ATP [cytosol] + H2O [cytosol] + Pyridoxamine [periplasm] => ADP [cytosol] + H+ [cytosol] + phosphate [cytosol] + Pyridoxamine [cytosol]. Pyridoxamine transport via ECF transporter, periplasmatic, no gene assigned.
- Pyridoxine [extracellular space] <=> Pyridoxine [periplasm]. Pyridoxine diffusion extracellular to periplasm, no gene assigned.
- ATP [cytosol] + H2O [cytosol] + Pyridoxine [periplasm] => ADP [cytosol] + H+ [cytosol] + phosphate [cytosol] + Pyridoxine [cytosol]. Pyridoxine transport via ECF transporter, periplasmatic, no gene assigned.
- Pyridoxal [extracellular space] <=> Pyridoxal [periplasm]. Pyridoxal diffusion extracellular to periplasm, no gene assigned.
- ATP [cytosol] + H2O [cytosol] + Pyridoxal [periplasm] => ADP [cytosol] + H+ [cytosol] + phosphate [cytosol] + Pyridoxal [cytosol]. Pyridoxal transport via ECF transporter, periplasmatic, no gene assigned.
- R406 [extracellular space] <=> R406 [periplasm]. R406 diffusion extracellular to periplasm, no gene assigned.
- R788 (Fostamatinib) [extracellular space] <=> R788 (Fostamatinib) [periplasm]. R788 (Fostamatinib) diffusion extracellular to periplasm, no gene assigned.
- D-ribose [extracellular space] <=> D-ribose [periplasm]. D-ribose diffusion extracellular to periplasm, no gene assigned.
- ATP [cytosol] + H2O [cytosol] + D-ribose [periplasm] => ADP [cytosol] + H+ [cytosol] + phosphate [cytosol] + D-ribose [cytosol]. D-ribose transport via ABC system, periplasmatic (EC 3.6.3.17), no gene assigned.
- ATP [cytosol] + H2O [cytosol] + D-ribose [cytosol] => ADP [cytosol] + H+ [cytosol] + phosphate [cytosol] + D-ribose [periplasm]. D-ribose transport out via ABC system, periplasmatic, no gene assigned.
- Salicin [extracellular space] <=> Salicin [periplasm]. Salicin diffusion extracellular to periplasm, no gene assigned.
- Phosphoenolpyruvate [cytosol] + Salicin [periplasm] => Pyruvate [cytosol] + Salicin 6-phosphate [cytosol]. salicin transport via PEP:Pyr PTS, periplasmatic, no gene assigned.
- D-glucitol [extracellular space] <=> D-glucitol [periplasm]. D-glucitol diffusion extracellular to periplasm, no gene assigned.
- Phosphoenolpyruvate [cytosol] + D-glucitol [periplasm] => Pyruvate [cytosol] + D-Sorbitol 6-phosphate [cytosol]. D sorbitol transport via PEPPyr PTS, periplasmatic, no gene assigned.
- D-serine [extracellular space] <=> D-serine [periplasm]. D-serine diffusion extracellular to periplasm, no gene assigned.
- H+ [periplasm] + D-serine [periplasm] <=> H+ [cytosol] + D-serine [cytosol]. d_Serine transport via proton symport, periplasmatic, no gene assigned.
- L-serine [extracellular space] <=> L-serine [periplasm]. L-serine diffusion extracellular to periplasm, no gene assigned.
- H+ [periplasm] + L-serine [periplasm] => H+ [cytosol] + L-serine [cytosol]. Major Facilitator (Mfs) Tcdb:2.A.18.8.1, periplasmatic, no gene assigned.
- L-serine [periplasm] <=> L-serine [cytosol]. Major Facilitator (Mfs) Tcdb:2.A.1.44.1, periplasmatic, no gene assigned.
- Siroheme [extracellular space] <=> Siroheme [periplasm]. Siroheme diffusion extracellular to periplasm, no gene assigned.
- ATP [cytosol] + H2O [cytosol] + Siroheme [periplasm] => ADP [cytosol] + H+ [cytosol] + phosphate [cytosol] + Siroheme [cytosol]. Siroheme transport via ABC system, periplasmatic, no gene assigned.
- sulfate [extracellular space] <=> sulfate [periplasm]. sulfate diffusion extracellular to periplasm, no gene assigned.
- H+ [periplasm] + sulfate [periplasm] <=> H+ [cytosol] + sulfate [cytosol]. sulfate transport in via proton symport, periplasmatic, no gene assigned.
- ATP [cytosol] + H2O [cytosol] + sulfate [periplasm] => ADP [cytosol] + H+ [cytosol] + phosphate [cytosol] + sulfate [cytosol]. sulfate transport via ABC system, periplasmatic (EC 3.6.3.25), no gene assigned.
- Spermidine [extracellular space] <=> Spermidine [periplasm]. Spermidine diffusion extracellular to periplasm, no gene assigned.
- ATP [cytosol] + H2O [cytosol] + Spermidine [periplasm] => ADP [cytosol] + H+ [cytosol] + phosphate [cytosol] + Spermidine [cytosol]. spermidine transport via ABC system, periplasmatic (EC 3.6.3.31), no gene assigned.
- H+ [cytosol] + Serotonin [cytosol] => H+ [periplasm] + Serotonin [periplasm]. Dopamine transport out via proton symport, periplasmatic, no gene assigned.
- Serotonin [extracellular space] <=> Serotonin [periplasm]. serotonin(1+) diffusion extracellular to periplasm, no gene assigned.
- Sucrose [extracellular space] <=> Sucrose [periplasm]. Sucrose diffusion extracellular to periplasm, no gene assigned.
- Phosphoenolpyruvate [cytosol] + Sucrose [periplasm] => Pyruvate [cytosol] + Sucrose 6-phosphate [cytosol]. sucrose transport via PEP:Pyr PTS, periplasmatic, no gene assigned.
- Taurine [extracellular space] <=> Taurine [periplasm]. Taurine diffusion extracellular to periplasm, no gene assigned.
- ATP [cytosol] + H2O [cytosol] + Taurine [periplasm] => ADP [cytosol] + H+ [cytosol] + phosphate [cytosol] + Taurine [cytosol]. taurine transport via ABC system, periplasmatic (EC 3.6.3.36), no gene assigned.
- Tetrathionate [extracellular space] <=> Tetrathionate [periplasm]. Tetrathionate diffusion extracellular to periplasm, no gene assigned.
- Thiamin [extracellular space] <=> Thiamin [periplasm]. Thiamin diffusion extracellular to periplasm, no gene assigned.
- ATP [cytosol] + H2O [cytosol] + Thiamin [periplasm] => ADP [cytosol] + H+ [cytosol] + phosphate [cytosol] + Thiamin [cytosol]. thiamine transport via ABC system, periplasmatic, no gene assigned.
- H+ [cytosol] + Thiamin [periplasm] <=> H+ [periplasm] + Thiamin [cytosol]. Thiamine Transport in via Proton Antiport, periplasmatic, no gene assigned.
- L-threonine [extracellular space] <=> L-threonine [periplasm]. L-threonine diffusion extracellular to periplasm, no gene assigned.
- H+ [periplasm] + L-threonine [periplasm] <=> H+ [cytosol] + L-threonine [cytosol]. L-threonine reversible transport via proton symport, periplasmatic, no gene assigned.
- Thymidine [extracellular space] <=> Thymidine [periplasm]. Thymidine diffusion extracellular to periplasm, no gene assigned.
- H+ [periplasm] + Thymidine [periplasm] <=> H+ [cytosol] + Thymidine [cytosol]. Thymidine Transport in via Proton Symport Reversible, periplasmatic, no gene assigned.
- Trimethylamine N-oxide [extracellular space] <=> Trimethylamine N-oxide [periplasm]. Trimethylamine N-oxide diffusion extracellular to periplasm, no gene assigned.
- trimethylamine [extracellular space] <=> trimethylamine [periplasm]. trimethylamine diffusion extracellular to periplasm, no gene assigned.
- Trehalose [extracellular space] <=> Trehalose [periplasm]. Trehalose diffusion extracellular to periplasm, no gene assigned.
- Phosphoenolpyruvate [cytosol] + Trehalose [periplasm] => Pyruvate [cytosol] + alpha,alpha-Trehalose 6-phosphate [cytosol]. trehalose transport via PEP:Pyr PTS, periplasmatic (EC 2.7.1.69), no gene assigned.
- L-tryptophan [extracellular space] <=> L-tryptophan [periplasm]. L-tryptophan diffusion extracellular to periplasm, no gene assigned.
- H+ [periplasm] + L-tryptophan [periplasm] <=> H+ [cytosol] + L-tryptophan [cytosol]. L-tryptophan reversible transport via proton symport, periplasmatic, no gene assigned.
- H+ [cytosol] + Tryptamine [cytosol] => H+ [periplasm] + Tryptamine [periplasm]. Tryptamine transport out via proton symport, periplasmatic, no gene assigned.
- Tryptamine [extracellular space] <=> Tryptamine [periplasm]. Tryptamine diffusion extracellular to periplasm, no gene assigned.
- thiosulfate(2-) [extracellular space] <=> thiosulfate(2-) [periplasm]. thiosulfate(2-) diffusion extracellular to periplasm, no gene assigned.
- ATP [cytosol] + H2O [cytosol] + thiosulfate(2-) [periplasm] => ADP [cytosol] + H+ [cytosol] + phosphate [cytosol] + thiosulfate(2-) [cytosol]. thiosulfate transport via ABC system, periplasmatic (EC 3.6.3.25), no gene assigned.
- tetradecanoate (n-C14:0) [extracellular space] <=> tetradecanoate (n-C14:0) [periplasm]. tetradecanoate (n-C14:0) diffusion extracellular to periplasm, no gene assigned.
- H+ [periplasm] + tetradecanoate (n-C14:0) [periplasm] => H+ [cytosol] + tetradecanoate (n-C14:0) [cytosol]. Tetradecanoate transport via proton symport, periplasmatic, no gene assigned.
- L-tyrosine [extracellular space] <=> L-tyrosine [periplasm]. L-tyrosine diffusion extracellular to periplasm, no gene assigned.
- H+ [periplasm] + L-tyrosine [periplasm] <=> H+ [cytosol] + L-tyrosine [cytosol]. L-tyrosine reversible transport via proton symport, periplasmatic, no gene assigned.
- uracil [extracellular space] <=> uracil [periplasm]. uracil diffusion extracellular to periplasm, no gene assigned.
- H+ [periplasm] + uracil [periplasm] => H+ [cytosol] + uracil [cytosol]. uracil transport in via proton symport, periplasmatic, no gene assigned.
- Urea [extracellular space] <=> Urea [periplasm]. Urea diffusion extracellular to periplasm, no gene assigned.
- Urea [periplasm] <=> Urea [cytosol]. Urea Transport via Facilitate Diffusion, periplasmatic, no gene assigned.
- Uridine [extracellular space] <=> Uridine [periplasm]. Uridine diffusion extracellular to periplasm, no gene assigned.
- H+ [periplasm] + Uridine [periplasm] <=> H+ [cytosol] + Uridine [cytosol]. Uridine Transport in via Proton Symport Reversible, periplasmatic, no gene assigned.
- L-valine [extracellular space] <=> L-valine [periplasm]. L-valine diffusion extracellular to periplasm, no gene assigned.
- ATP [cytosol] + H2O [cytosol] + L-valine [periplasm] => ADP [cytosol] + H+ [cytosol] + phosphate [cytosol] + L-valine [cytosol]. L-valine transport via ABC system, periplasmatic, no gene assigned.
- H+ [periplasm] + L-valine [periplasm] <=> H+ [cytosol] + L-valine [cytosol]. L-valine reversible transport via proton symport, periplasmatic, no gene assigned.
- Sodium [periplasm] + L-valine [periplasm] => Sodium [cytosol] + L-valine [cytosol]. L-Valine Transport in via Sodium Symport, periplasmatic, no gene assigned.
- Xanthine [extracellular space] <=> Xanthine [periplasm]. Xanthine diffusion extracellular to periplasm, no gene assigned.
- H+ [periplasm] + Xanthine [periplasm] => H+ [cytosol] + Xanthine [cytosol]. xanthine transport in via proton symport, periplasmatic, no gene assigned.
- aldehydo-D-xylose [extracellular space] <=> aldehydo-D-xylose [periplasm]. aldehydo-D-xylose diffusion extracellular to periplasm, no gene assigned.
- ATP [cytosol] + H2O [cytosol] + aldehydo-D-xylose [periplasm] => ADP [cytosol] + H+ [cytosol] + phosphate [cytosol] + aldehydo-D-xylose [cytosol]. D-xylose transport via ABC system, periplasmatic, no gene assigned.